AGORA2 Klebsiella pneumoniae subsp pneumoniae WGLW1: Aminosugar metabolism
Organism: Klebsiella pneumoniae subsp pneumoniae WGLW1
20 reactions and 34 genes.
Reactions are grouped by the subsystem they have in other AGORA2 strains.

reaction | equation | compartment | EC | gene rule | PMID
ACGAM2E: N-Acetylglucosamine 2-Epimerase | N-acetyl-D-glucosamine <-> N-acetyl-D-mannosamine | cytoplasm | 5.1.3.8 | HMPREF1305_RS13125 | -
AMANK: N-Acetyl-D-Mannosamine Kinase | N-acetyl-D-mannosamine + ATP -> N-acetyl-D-mannosamine 6-phosphate(2-) + ADP + H+ | cytoplasm | 2.7.1.60 | HMPREF1305_RS18775 | -
AMANAPEr: N-acetylmannosamine 6-phosphate epimerase | N-acetyl-D-mannosamine 6-phosphate(2-) <-> N-acetyl-D-glucosamine 6-phosphate(2-) | cytoplasm | 5.1.3.9 | WP_004174129.1 or HMPREF1305_RS23025 | -
ACGAMPM: Phosphoacetylglucosamine Mutase | N-acetyl-D-glucosamine 6-phosphate(2-) <-> N-Acetyl-D-glucosamine 1-phosphate | cytoplasm | 5.4.2.3 | WP_004151380.1 or HMPREF1305_RS04030 | -
UAGDP: UDP-N-Acetylglucosamine Diphosphorylase | N-Acetyl-D-glucosamine 1-phosphate + H+ + UTP -> Diphosphate + UDP-N-acetyl-alpha-D-glucosamine(2-) | cytoplasm | 2.7.7.23 | (HMPREF1305_RS25440 and HMPREF1305_RS25440) or HMPREF1305_RS23815 or WP_002920566.1 | -
UAG2E: UDP-N-acetylglucosamine 2-epimerase | UDP-N-acetyl-alpha-D-glucosamine(2-) <-> UDP-N-acetyl-D-mannosamine | cytoplasm | 5.1.3.14 | HMPREF1305_RS01395 | -
UACMAMO: UDP-N-acetyl-D-mannosamine oxidoreductase | H2O + 2 NAD+ + UDP-N-acetyl-D-mannosamine -> 3 H+ + 2 NADH + UDP-N-acetyl-D-mannosaminouronate | cytoplasm | 1.1.1.336 | WP_002883302.1 or HMPREF1305_RS01400 | -
UAG2EMA: UDP-N-acetyl-D-glucosamine 2-epimerase (Hydrolysis) | H2O + UDP-N-acetyl-alpha-D-glucosamine(2-) <-> N-acetyl-D-mannosamine + H+ + UDP | cytoplasm | 3.2.1.183, 5.1.3.14, 5.1.3.7 | HMPREF1305_RS01395 | -
AMAPH: N-Acetyl-D-mannosamine 6-phosphate hydrolase | N-acetyl-D-mannosamine + phosphate <-> N-acetyl-D-mannosamine 6-phosphate(2-) + H2O | cytoplasm | - | WP_002911505.1 | -
UAG4E: UDP-N-Acetylglucosamine 4-Epimerase | UDP-N-acetyl-alpha-D-glucosamine(2-) <-> UDP-N-acetyl-D-galactosamine(2-) | cytoplasm | 5.1.3.7 | HMPREF1305_RS08525 or HMPREF1305_RS08525 or WP_004176840.1 | -
UAGAAT: UDP-N-acetylglucosamine acyltransferase | (R)-3-Hydroxytetradecanoyl-[acyl-carrier protein] + UDP-N-acetyl-alpha-D-glucosamine(2-) <-> acyl carrier protein + UDP-3-O-(3-hydroxytetradecanoyl)-N-acetylglucosamine | cytoplasm | 2.3.1.129 | WP_004177356.1 or HMPREF1305_RS05025 | -
UAGCVT_r: UDP-N-acetylglucosamine 1-carboxyvinyltransferase (EC 2.5.1.7) | Phosphoenolpyruvate + UDP-N-acetyl-alpha-D-glucosamine(2-) <-> phosphate + UDP-N-acetyl-3-O-(1-carboxyvinyl)-D-glucosamine | cytoplasm | 2.5.1.7 | WP_002918382.1 or HMPREF1305_RS22890 | -
AGDC: N-Acetylglucosamine-6-Phosphate Deacetylase | N-acetyl-D-glucosamine 6-phosphate(2-) + H2O -> Acetate + D-Glucosamine 6-phosphate | cytoplasm | 3.5.1.25 | WP_002894747.1 or HMPREF1305_RS08195 | -
G6PDA: Glucosamine-6-Phosphate Deaminase | D-Glucosamine 6-phosphate + H2O -> D-Fructose 6-phosphate + Ammonium | cytoplasm | 3.5.99.6 | HMPREF1305_RS08200 or WP_004173841.1 or WP_002894749.1 | -
GF6PTA: Glutamine-Fructose-6-Phosphate Transaminase | D-Fructose 6-phosphate + L-glutamine -> D-Glucosamine 6-phosphate + L-glutamate | cytoplasm | 2.6.1.16 | HMPREF1305_RS03875 or HMPREF1305_RS07455 or HMPREF1305_RS25435 or HMPREF1305_RS03880 or HMPREF1305_RS18060 | -
AGE: N-Acyl-D-glucosamine 2-epimerase | N-Acyl-D-glucosamine <-> N-Acyl-D-mannosamine | cytoplasm | - | HMPREF1305_RS13125 | -
CDPGHL: CDPglucose 4,6-hydro-lyase | CDPglucose -> CDP-4-dehydro-6-deoxy-D-glucose + H2O | cytoplasm | 4.2.1.45 | HMPREF1305_RS08655 or WP_004151699.1 | -
G4E: UDPglucosamine 4-epimerase | UDP-glucosamine <-> UDP-galactosamine | cytoplasm | - | WP_004176840.1 or HMPREF1305_RS08525 | -
NANAT: Acetyl-CoA:N-acetylneuraminate 4-O-acetyltransferase | Acetyl-CoA + N-acetylneuraminate <-> N-Acetyl-4-O-acetylneuraminate + CoA | cytoplasm | - | WP_004175740.1 | -
UDPGALM: UDPgalactopyranose mutase | UDP-D-galactose(2-) -> UDP-D-galacto-1,4-furanose | cytoplasm | 5.4.99.9 | HMPREF1305_RS16945 or WP_004175266.1 | -